Cardiolipin Biosynthesis CL(16:0/18:0/16:0/18:1(9Z)) (SMP0092574, PW093595)

Organism: Rattus norvegicus
Category: Metabolic

Description:
Cardiolipin (CL) is an important component of the inner mitochondrial membrane where it constitutes about 20% of the total lipid composition. It is essential for the optimal function of numerous enzymes that are involved in mitochondrial energy metabolism (Wikipedia). Cardiolipin biosynthesis occurs mainly in the mitochondria, but there also exists an alternative synthesis route for CDP-diacylglycerol that takes place in the endoplasmic reticulum. This second route may supplement this pathway. All membrane-localized enzymes are coloured dark green in the image. First, dihydroxyacetone phosphate (or glycerone phosphate) from glycolysis is used by the cytosolic enzyme glycerol-3-phosphate dehydrogenase [NAD(+)] to synthesize sn-glycerol 3-phosphate. Second, the mitochondrial outer membrane enzyme glycerol-3-phosphate acyltransferase esterifies an acyl-group to the sn-1 position of sn-glycerol 3-phosphate to form 1-acyl-sn-glycerol 3-phosphate (lysophosphatidic acid or LPA). Third, the enzyme 1-acyl-sn-glycerol-3-phosphate acyltransferase converts LPA into phosphatidic acid (PA or 1,2-diacyl-sn-glycerol 3-phosphate) by esterifying an acyl-group to the sn-2 position of the glycerol backbone. PA is then transferred to the inner mitochondrial membrane to continue cardiolipin synthesis. Fourth, magnesium-dependent phosphatidate cytidylyltransferase catalyzes the conversion of PA into CDP-diacylglycerol. Fifth, CDP-diacylglycerol--glycerol-3-phosphate 3-phosphatidyltransferase synthesizes phosphatidylglycerophosphate (PGP). Sixth, phosphatidylglycerophosphatase and protein-tyrosine phosphatase dephosphorylates PGP to form phosphatidylglycerol (PG). Last, cardiolipin synthase catalyzes the synthesis of cardiolipin by transferring a phosphatidyl group from a second CDP-diacylglycerol to PG. It requires a divalent metal cation cofactor.

Reactions:
1. NADH + Dihydroxyacetone phosphate + Hydrogen Ion => NAD + Glycerol 3-phosphate; enzyme: Glycerol-3-phosphate dehydrogenase [NAD(+)], cytoplasmic (Gpd1l)
2. Palmityl-CoA + Glycerol 3-phosphate => Coenzyme A + LPA(16:0/0:0); enzyme: Glycerol-3-phosphate acyltransferase 2, mitochondrial (Gpat2)
3. Stearoyl-CoA + LPA(16:0/0:0) => Coenzyme A + PA(16:0/18:0); enzyme: 1-acylglycerol-3-phosphate O-acyltransferase 1
4. Transport: PA(16:0/18:0) [Mitochondrial Outer Membrane] => PA(16:0/18:0) [Mitochondrial Inner Membrane]
5. Cytidine triphosphate + PA(16:0/18:0) => CDP-DG(16:0/18:0) + Pyrophosphate; enzyme: Phosphatidate cytidylyltransferase (Cds2); EC 2.7.7.41
6. CDP-DG(16:0/18:0) + Glycerol 3-phosphate => Cytidine monophosphate + PGP(16:0/18:0); enzyme: CDP-diacylglycerol--glycerol-3-phosphate 3-phosphatidyltransferase (Pgs1); EC 2.7.8.5
7. Water + PGP(16:0/18:0) => PG(16:0/18:0) + Phosphate; enzyme: Phosphatidylglycerophosphatase and protein-tyrosine phosphatase 1 (Ptpmt1)
8. CDP-DG(16:0/18:1(9Z)) + PG(16:0/18:0) => Cytidine monophosphate + CL(16:0/18:0/16:0/18:1(9Z)); enzyme: Cardiolipin synthase (CMP-forming) (Crls1)

Linked pathways:
Glycolysis via Dihydroxyacetone phosphate

Proteins:
Phosphatidate cytidylyltransferase (Cds2, G3V8W2); Phosphatidylglycerophosphatase and protein-tyrosine phosphatase 1 (Ptpmt1, G3V7B6); CDP-diacylglycerol--glycerol-3-phosphate 3-phosphatidyltransferase (Pgs1, D4A5W8); Cardiolipin synthase (CMP-forming) (Crls1, Q5U2V5); Glycerol-3-phosphate dehydrogenase [NAD(+)] (Gpd1l, D3ZAP9); Glycerol-3-phosphate acyltransferase 2, mitochondrial (Gpat2, D3ZI76); 1-acylglycerol-3-phosphate O-acyltransferase 1

Metabolites:
CDP-DG(16:0/18:0); CDP-DG(16:0/18:1(9Z)); CL(16:0/18:0/16:0/18:1(9Z)); Coenzyme A; Cytidine monophosphate; Cytidine triphosphate; Dihydroxyacetone phosphate; Glycerol 3-phosphate; Hydrogen Ion; LPA(16:0/0:0); NAD; NADH; PA(16:0/18:0); PG(16:0/18:0); PGP(16:0/18:0); Palmityl-CoA; Phosphate; Pyrophosphate; Stearoyl-CoA; Water